2-Oxocarboxylic acid metabolism - Candidatus Competibacteraceae bacterium Lyne_18-Q3-R50-59_BATAC.383_cln
KEGG pathway cbly01210
Organism: Candidatus Competibacteraceae bacterium Lyne_18-Q3-R50-59_BATAC.383_cln (Prokaryotes > Bacteria > other Gammaproteobacteria > unclassified Gammaproteobacteria)
The steps and any description are KEGG's general ones. This genome's genes are matched to them by orthology.
Only part of this genome's gene assignments is listed here.
Class: Pathway map

[Valine/isoleucine biosynthesis, pyruvate => valine / 2-oxobutanoate => isoleucine (module M00019, complete in this genome)]
Step 1: Pyruvate => (S)-2-Acetolactate. (S)-2-Acetolactate + CO2 <=> 2 Pyruvate (R00226, EC 2.2.1.6). Catalysed by acetolactate synthase I/III small subunit: ilvN (IPM89_15930).
Step 2: (S)-2-Acetolactate <=> 3-Hydroxy-3-methyl-2-oxobutanoic acid (R05071, EC 1.1.1.86). Catalysed by ketol-acid reductoisomerase: ilvC (IPM89_15925).
Step 3: 3-Hydroxy-3-methyl-2-oxobutanoic acid => (R)-2,3-Dihydroxy-3-methylbutanoate. (R)-2,3-Dihydroxy-3-methylbutanoate + NADP+ <=> 3-Hydroxy-3-methyl-2-oxobutanoic acid + NADPH + H+ (R04440, EC 1.1.1.86). Catalysed by ketol-acid reductoisomerase: ilvC.
* Alternative to steps 2-3: (S)-2-Acetolactate => (R)-2,3-Dihydroxy-3-methylbutanoate. (R)-2,3-Dihydroxy-3-methylbutanoate + NADP+ <=> (S)-2-Acetolactate + NADPH + H+ (R04439, EC 1.1.1.86). Catalysed by ketol-acid reductoisomerase: ilvC.
Step 4: (R)-2,3-Dihydroxy-3-methylbutanoate => 3-Methyl-2-oxobutanoic acid. (R)-2,3-Dihydroxy-3-methylbutanoate <=> 3-Methyl-2-oxobutanoic acid + H2O (R04441, EC 4.2.1.9). Catalysed by dihydroxy-acid dehydratase: ilvD (IPM89_08895).
Step 5: 3-Methyl-2-oxobutanoic acid <=> L-Valine. L-Valine + 2-Oxoglutarate <=> 3-Methyl-2-oxobutanoic acid + L-Glutamate (R01214, EC 2.6.1.42). Catalysed by branched-chain amino acid aminotransferase: IPM89_13225.
Step 6: New starting compound: 2-Oxobutanoate => (S)-2-Aceto-2-hydroxybutanoate. Pyruvate + 2-Oxobutanoate <=> (S)-2-Aceto-2-hydroxybutanoate + CO2 (R08648, EC 2.2.1.6). Catalysed by acetolactate synthase I/III small subunit: ilvN.
Step 7: (S)-2-Aceto-2-hydroxybutanoate <=> (R)-3-Hydroxy-3-methyl-2-oxopentanoate (R05069, EC 1.1.1.86). Catalysed by ketol-acid reductoisomerase: ilvC.
Step 8: (R)-3-Hydroxy-3-methyl-2-oxopentanoate => (R)-2,3-Dihydroxy-3-methylpentanoate. (R)-2,3-Dihydroxy-3-methylpentanoate + NADP+ <=> (R)-3-Hydroxy-3-methyl-2-oxopentanoate + NADPH + H+ (R05068, EC 1.1.1.86). Catalysed by ketol-acid reductoisomerase: ilvC.
Step 9: (R)-2,3-Dihydroxy-3-methylpentanoate => (S)-3-Methyl-2-oxopentanoic acid. (R)-2,3-Dihydroxy-3-methylpentanoate <=> (S)-3-Methyl-2-oxopentanoic acid + H2O (R05070, EC 4.2.1.9). Catalysed by dihydroxy-acid dehydratase: ilvD.
Step 10: (S)-3-Methyl-2-oxopentanoic acid <=> L-Isoleucine. L-Isoleucine + 2-Oxoglutarate <=> (S)-3-Methyl-2-oxopentanoic acid + L-Glutamate (R02199, EC 2.6.1.42). Catalysed by branched-chain amino acid aminotransferase: IPM89_13225.

[Citrate cycle, first carbon oxidation, oxaloacetate => 2-oxoglutarate (module M00010, complete in this genome)]
Step 1: Oxaloacetate + Acetyl-CoA => Citrate. Citrate + CoA <=> Acetyl-CoA + H2O + Oxaloacetate (R00351, EC 2.3.3.1). Catalysed by citrate synthase: IPM89_01845.
Step 2: Citrate => Isocitrate. Citrate <=> cis-Aconitate + H2O (R01325, EC 4.2.1.3). Catalysed by aconitate hydratase 2 / 2-methylisocitrate dehydratase: acnB (IPM89_06785). Then: Isocitrate <=> cis-Aconitate + H2O (R01900, EC 4.2.1.3). Catalysed by aconitate hydratase 2 / 2-methylisocitrate dehydratase: acnB. Alternatively: Citrate <=> Isocitrate (R01324, EC 4.2.1.3). Catalysed by aconitate hydratase 2 / 2-methylisocitrate dehydratase: acnB.
Step 3: Isocitrate => 2-Oxoglutarate. Isocitrate + NADP+ <=> Oxalosuccinate + NADPH + H+ (R01899, EC 1.1.1.42). Catalysed by isocitrate dehydrogenase: icd (IPM89_12885). Then: Oxalosuccinate <=> 2-Oxoglutarate + CO2 (R00268, EC 1.1.1.42). Catalysed by isocitrate dehydrogenase: icd. Alternatively: Isocitrate + NADP+ <=> 2-Oxoglutarate + CO2 + NADPH + H+ (R00267, EC 1.1.1.42). Catalysed by isocitrate dehydrogenase: icd.

[Leucine biosynthesis, 2-oxoisovalerate => 2-oxoisocaproate (module M00432, complete in this genome)]
Step 1: 3-Methyl-2-oxobutanoic acid + Acetyl-CoA => alpha-Isopropylmalate. Reaction R01213.
Step 2: alpha-Isopropylmalate => (2R,3S)-3-Isopropylmalate. alpha-Isopropylmalate <=> 2-Isopropylmaleate + H2O (R03968, EC 4.2.1.33). Catalysed by 3-isopropylmalate/(R)-2-methylmalate dehydratase large subunit: leuC (IPM89_13370); 3-isopropylmalate/(R)-2-methylmalate dehydratase small subunit: leuD (IPM89_13375). Then: (2R,3S)-3-Isopropylmalate <=> 2-Isopropylmaleate + H2O (R04001, EC 4.2.1.33). Catalysed by 3-isopropylmalate/(R)-2-methylmalate dehydratase large subunit: leuC; 3-isopropylmalate/(R)-2-methylmalate dehydratase small subunit: leuD.
Step 3: (2R,3S)-3-Isopropylmalate => 4-Methyl-2-oxopentanoate. (2R,3S)-3-Isopropylmalate + NAD+ <=> (2S)-2-Isopropyl-3-oxosuccinate + NADH + H+ (R04426, EC 1.1.1.85). Catalysed by 3-isopropylmalate dehydrogenase: leuB (IPM89_13380). Then: 4-Methyl-2-oxopentanoate + CO2 <=> (2S)-2-Isopropyl-3-oxosuccinate (R01652). Non-enzymatic.

[Pyruvate oxidation, pyruvate => acetyl-CoA (module M00307, complete in this genome)]
Step 1: Pyruvate + Thiamin diphosphate => 2-(alpha-Hydroxyethyl)thiamine diphosphate. Pyruvate + Thiamin diphosphate <=> 2-(alpha-Hydroxyethyl)thiamine diphosphate + CO2 (R00014, EC 1.2.4.1, 2.2.1.6). Catalysed by pyruvate dehydrogenase E1 component: aceE (IPM89_02625); acetolactate synthase I/III small subunit: ilvN.
Step 2: 2-(alpha-Hydroxyethyl)thiamine diphosphate + Enzyme N6-(lipoyl)lysine <=> [Dihydrolipoyllysine-residue acetyltransferase] S-acetyldihydrolipoyllysine + Thiamin diphosphate (R03270, EC 1.2.4.1). Catalysed by pyruvate dehydrogenase E1 component: aceE.
Step 3: [Dihydrolipoyllysine-residue acetyltransferase] S-acetyldihydrolipoyllysine => Acetyl-CoA + Enzyme N6-(dihydrolipoyl)lysine. Acetyl-CoA + Enzyme N6-(dihydrolipoyl)lysine <=> CoA + [Dihydrolipoyllysine-residue acetyltransferase] S-acetyldihydrolipoyllysine (R02569, EC 2.3.1.12). Catalysed by pyruvate dehydrogenase E2 component (dihydrolipoyllysine-residue acetyltransferase): aceF (IPM89_02620).
* Alternative to steps 1-3: Pyruvate => Acetyl-CoA. Pyruvate + CoA + NAD+ <=> Acetyl-CoA + CO2 + NADH + H+ (R00209, EC 1.2.1.104). Catalysed by pyruvate dehydrogenase E1 component: aceE; dihydrolipoyl dehydrogenase: lpdA (IPM89_11715); pyruvate dehydrogenase E2 component (dihydrolipoyllysine-residue acetyltransferase): aceF. Alternatively: 2 Reduced ferredoxin + Acetyl-CoA + CO2 + 2 H+ <=> 2 Oxidized ferredoxin + Pyruvate + CoA (R01196, EC 1.2.7.1). Catalysed by pyruvate-ferredoxin/flavodoxin oxidoreductase: nifJ (IPM89_00995). Alternatively: Pyruvate + CoA + Oxidized flavodoxin <=> Acetyl-CoA + CO2 + Reduced flavodoxin (R10866, EC 1.2.8.1). Catalysed by pyruvate-ferredoxin/flavodoxin oxidoreductase: nifJ.
Step 4: Enzyme N6-(dihydrolipoyl)lysine => Enzyme N6-(lipoyl)lysine. Enzyme N6-(dihydrolipoyl)lysine + NAD+ <=> Enzyme N6-(lipoyl)lysine + NADH + H+ (R07618, EC 1.8.1.4). Catalysed by dihydrolipoyl dehydrogenase: lpdA.

[Ornithine biosynthesis, glutamate => ornithine (module M00028, partly present)]
Step 1: L-Glutamate => N-Acetyl-L-glutamate. Acetyl-CoA + L-Glutamate <=> CoA + N-Acetyl-L-glutamate (R00259, EC 2.3.1.1). Catalysed by glutamate N-acetyltransferase / amino-acid N-acetyltransferase: argJ (IPM89_10025); amino-acid N-acetyltransferase: argA (IPM89_08195).
Step 2: N-Acetyl-L-glutamate => N-Acetyl-L-glutamate 5-phosphate. ATP + N-Acetyl-L-glutamate <=> ADP + N-Acetyl-L-glutamate 5-phosphate (R02649, EC 2.7.2.8). Catalysed by acetylglutamate kinase: argB (IPM89_11570).
Step 3: N-Acetyl-L-glutamate 5-phosphate => N-Acetyl-L-glutamate 5-semialdehyde. Reaction R03443.
Step 4: N-Acetyl-L-glutamate 5-semialdehyde => N-Acetylornithine. Reaction R02283.
Step 5: N-Acetylornithine => L-Ornithine. N-Acetylornithine + H2O <=> Acetate + L-Ornithine (R00669, EC 3.5.1.16). Catalysed by acetylornithine deacetylase: argE (IPM89_07740). Alternatively: N-Acetylornithine + L-Glutamate <=> L-Ornithine + N-Acetyl-L-glutamate (R02282, EC 2.3.1.35). Catalysed by glutamate N-acetyltransferase / amino-acid N-acetyltransferase: argJ.

[Isoleucine biosynthesis, pyruvate => 2-oxobutanoate (module M00535, partly present)]
Step 1: Pyruvate => (R)-2-Methylmalate. Reaction R07399.
Step 2: (R)-2-Methylmalate => 2-Methylmaleate. (R)-2-Methylmalate <=> 2-Methylmaleate + H2O (R03896, EC 4.2.1.35). Catalysed by 3-isopropylmalate/(R)-2-methylmalate dehydratase large subunit: leuC; 3-isopropylmalate/(R)-2-methylmalate dehydratase small subunit: leuD.
Step 3: 2-Methylmaleate => D-erythro-3-Methylmalate. 2-Methylmaleate + H2O <=> D-erythro-3-Methylmalate (R03898, EC 4.2.1.35). Catalysed by 3-isopropylmalate/(R)-2-methylmalate dehydratase large subunit: leuC; 3-isopropylmalate/(R)-2-methylmalate dehydratase small subunit: leuD.
Step 4: D-erythro-3-Methylmalate => 2-Oxobutanoate. 2-Oxobutanoate + CO2 + NADH + H+ <=> D-erythro-3-Methylmalate + NAD+ (R00994, EC 1.1.1.85). Catalysed by 3-isopropylmalate dehydrogenase: leuB.

[Further reactions]
* 4-Phospho-L-aspartate => L-Aspartate 4-semialdehyde. L-Aspartate 4-semialdehyde + Orthophosphate + NADP+ <=> 4-Phospho-L-aspartate + NADPH + H+ (R02291, EC 1.2.1.11). Catalysed by aspartate-semialdehyde dehydrogenase: asd (IPM89_13385).
* 2-Oxoglutarate => Succinyl-CoA. 2-Oxoglutarate + CoA + NAD+ <=> Succinyl-CoA + CO2 + NADH + H+ (R08549, EC 1.2.1.105). Catalysed by dihydrolipoyl dehydrogenase: lpdA; 2-oxoglutarate dehydrogenase E2 component (dihydrolipoamide succinyltransferase): odhB (IPM89_11710).
* 2-Oxoadipate => Glutaryl-CoA. 2-Oxoadipate + CoA + NAD+ <=> Glutaryl-CoA + CO2 + NADH + H+ (R01933, EC 1.2.1.-). Catalysed by dihydrolipoyl dehydrogenase: lpdA; 2-oxoglutarate dehydrogenase E2 component (dihydrolipoamide succinyltransferase): odhB.
* 2-Oxoadipate <=> L-2-Aminoadipate. L-2-Aminoadipate + 2-Oxoglutarate <=> 2-Oxoadipate + L-Glutamate (R01939, EC 2.6.1.39). Catalysed by 2-aminoadipate transaminase: IPM89_09330.
* 3-Methyl-2-oxobutanoic acid => 2-Methylpropanoyl-CoA. 3-Methyl-2-oxobutanoic acid + CoA + NAD+ <=> 2-Methylpropanoyl-CoA + CO2 + NADH + H+ (R01210, EC 1.2.1.25). Catalysed by dihydrolipoyl dehydrogenase: lpdA.
* 2-Oxobutanoate <=> (S)-2-Aminobutanoate. (S)-2-Aminobutanoate + 2-Oxoglutarate <=> 2-Oxobutanoate + L-Glutamate (R10991, EC 2.6.1.42). Catalysed by branched-chain amino acid aminotransferase: IPM89_13225.
* (S)-3-Methyl-2-oxopentanoic acid => (S)-2-Methylbutanoyl-CoA. (S)-3-Methyl-2-oxopentanoic acid + CoA + NAD+ <=> (S)-2-Methylbutanoyl-CoA + CO2 + NADH + H+ (R03171, EC 1.2.1.25). Catalysed by dihydrolipoyl dehydrogenase: lpdA.
* alpha-Isopropylmalate => (2R,3S)-3-Isopropylmalate. (2R,3S)-3-Isopropylmalate <=> alpha-Isopropylmalate (R10170, EC 4.2.1.33). Catalysed by 3-isopropylmalate/(R)-2-methylmalate dehydratase large subunit: leuC; 3-isopropylmalate/(R)-2-methylmalate dehydratase small subunit: leuD.
* (2R,3S)-3-Isopropylmalate => 4-Methyl-2-oxopentanoate. (2R,3S)-3-Isopropylmalate + NAD+ <=> 4-Methyl-2-oxopentanoate + CO2 + NADH + H+ (R10052, EC 1.1.1.85). Catalysed by 3-isopropylmalate dehydrogenase: leuB.
* 4-Methyl-2-oxopentanoate <=> L-Leucine. L-Leucine + 2-Oxoglutarate <=> 4-Methyl-2-oxopentanoate + L-Glutamate (R01090, EC 2.6.1.42). Catalysed by branched-chain amino acid aminotransferase: IPM89_13225.
* 4-Methyl-2-oxopentanoate => 3-Methylbutanoyl-CoA. 4-Methyl-2-oxopentanoate + CoA + NAD+ <=> 3-Methylbutanoyl-CoA + CO2 + NADH + H+ (R01651, EC 1.2.1.25). Catalysed by dihydrolipoyl dehydrogenase: lpdA.
* L-Alanine <=> Pyruvate. L-Alanine + Glyoxylate <=> Pyruvate + Glycine (R00369, EC 2.6.1.-). Catalysed by 2-aminoadipate transaminase: IPM89_09330.
* 2-(2'-Methylthio)ethylmalic acid <=> 3-(2'-Methylthio)ethylmalic acid (R08620, EC 4.2.1.170). Catalysed by 3-isopropylmalate/(R)-2-methylmalate dehydratase large subunit: leuC.
* Links 2-Oxo-5-methylthiopentanoic acid and Homomethionine. 2-Oxo-5-methylthiopentanoic acid + L-Amino acid <=> Homomethionine + 2-Oxo acid (R08622, EC 2.6.1.-). Catalysed by branched-chain amino acid aminotransferase: IPM89_13225.
* 2-(3'-Methylthio)propylmalic acid <=> 3-(3'-Methylthio)propylmalic acid (R08624, EC 4.2.1.170). Catalysed by 3-isopropylmalate/(R)-2-methylmalate dehydratase large subunit: leuC.
* Links 2-Oxo-6-methylthiohexanoic acid and Dihomomethionine. 2-Oxo-6-methylthiohexanoic acid + L-Amino acid <=> Dihomomethionine + 2-Oxo acid (R08626, EC 2.6.1.-). Catalysed by branched-chain amino acid aminotransferase: IPM89_13225.
* 2-(4'-Methylthio)butylmalic acid <=> 3-(4'-Methylthio)butylmalic acid (R08628, EC 4.2.1.170). Catalysed by 3-isopropylmalate/(R)-2-methylmalate dehydratase large subunit: leuC.
* 2-(5'-Methylthio)pentylmalic acid <=> 3-(5'-Methylthio)pentylmalic acid (R08634, EC 4.2.1.170). Catalysed by 3-isopropylmalate/(R)-2-methylmalate dehydratase large subunit: leuC.
* 2-(6'-Methylthio)hexylmalic acid <=> 3-(6'-Methylthio)hexylmalic acid (R08641, EC 4.2.1.170). Catalysed by 3-isopropylmalate/(R)-2-methylmalate dehydratase large subunit: leuC.
* 2-(7'-Methylthio)heptylmalic acid <=> 3-(7'-Methylthio)heptylmalic acid (R08645, EC 4.2.1.170). Catalysed by 3-isopropylmalate/(R)-2-methylmalate dehydratase large subunit: leuC.

[Modules complete in this genome]
* Valine/isoleucine biosynthesis, pyruvate => valine / 2-oxobutanoate => isoleucine (M00019)
* Citrate cycle, first carbon oxidation, oxaloacetate => 2-oxoglutarate (M00010)
* Citrate cycle, second carbon oxidation, 2-oxoglutarate => oxaloacetate (M00011)
* Leucine biosynthesis, 2-oxoisovalerate => 2-oxoisocaproate (M00432)
* Pyruvate oxidation, pyruvate => acetyl-CoA (M00307)
